90245.4 (emmamglass/PATHGENN): genome-scale metabolic model of Oligella urethralis
File 90245.4.sbml in the GitHub repository emmamglass/PATHGENN.

The model has 1097 reactions, 1204 metabolites and 787 genes. Metabolites by compartment: cytosol 1156, extracellular 48.
The model file names no subsystems; reactions are grouped by the subsystem or pathway that their identifiers have in BiGG, VMH, KEGG or MetaCyc, so a group may be only a fragment of its pathway.

Subsystems (reactions, genes):
- Reactions with no subsystem: 94, 93
- Purine metabolism: 65, 70
- Exchange and demand reactions: 49, 0
- Transport: 42, 0
- Pyrimidine metabolism: 41, 40
- Fatty acid biosynthesis: 39, 19
- Porphyrin and chlorophyll metabolism: 28, 28
- Cysteine and methionine metabolism: 24, 27
- Arginine and proline metabolism: 24, 23
- Glycine, serine and threonine metabolism: 22, 26
- Ubiquinone and other terpenoid-quinone biosynthesis: 21, 22
- Glycolysis / Gluconeogenesis: 21, 31
- Lipopolysaccharide biosynthesis: 20, 21
- Metabolism of xenobiotics by cytochrome P450: 20, 8
- Alanine, aspartate and glutamate metabolism: 19, 24
- Phenylalanine, tyrosine and tryptophan biosynthesis: 19, 20
- Fatty acid elongation: 19, 11
- Nicotinate and nicotinamide metabolism: 17, 21
- Glycerophospholipid metabolism: 17, 13
- Valine, leucine and isoleucine biosynthesis: 17, 10
- Phenylalanine metabolism: 15, 24
- Valine, leucine and isoleucine degradation: 15, 21
- Amino sugar and nucleotide sugar metabolism: 14, 15
- One carbon pool by folate: 14, 9
- Benzoate degradation: 14, 19
- Folate biosynthesis: 14, 11
- Pentose phosphate pathway: 13, 18
- Citrate cycle (TCA cycle): 12, 18
- Pantothenate and CoA biosynthesis: 12, 13
- Fatty Acid Degradation: 11, 20
- Terpenoid backbone biosynthesis: 11, 10
- Pyruvate metabolism: 11, 18
- Fluorobenzoate degradation: 11, 7
- Glutathione metabolism: 11, 11
- Histidine metabolism: 10, 12
- Lysine biosynthesis: 10, 15
- Riboflavin metabolism: 9, 6
- Fructose and mannose metabolism: 9, 10
- Vitamin B6 metabolism: 9, 8
- Thiamine metabolism: 9, 10
- Methane metabolism: 9, 11
- Nitrogen metabolism: 8, 15
- Glyoxylate and dicarboxylate metabolism: 8, 23
- Aminobenzoate degradation: 8, 8
- beta-Alanine metabolism: 8, 16
- Xylene degradation: 8, 5
- Chlorocyclohexane and chlorobenzene degradation: 8, 4
- Starch and sucrose metabolism: 7, 5
- Sulfur metabolism: 7, 10
- Propanoate metabolism: 7, 7
- Limonene and pinene degradation: 7, 6
- Selenocompound metabolism: 7, 27
- Glucosinolate biosynthesis: 7, 2
- Chloroalkane and chloroalkene degradation: 6, 9
- C5-Branched dibasic acid metabolism: 6, 8
- Tryptophan metabolism: 6, 10
- Peptidoglycan biosynthesis: 6, 11
- Biotin metabolism: 6, 6
- Geraniol degradation: 5, 6
- Cyanoamino acid metabolism: 5, 4
- Pentose and glucuronate interconversions: 5, 5
- Lysine degradation: 5, 6
- Drug metabolism - cytochrome P450: 4, 8
- Tyrosine metabolism: 4, 7
- Phenylpropanoid biosynthesis: 4, 4
- Streptomycin biosynthesis: 4, 5
- fatty acid beta-oxidation II (peroxisome): 3, 7
- D-Alanine metabolism: 3, 3
- Carotenoid biosynthesis: 3, 1
- Taurine and hypotaurine metabolism: 3, 4
- Synthesis and degradation of ketone bodies: 3, 4
- Biosynthesis of unsaturated fatty acids: 3, 5
- Toluene degradation: 3, 2
- alpha-Linolenic acid metabolism: 3, 2
- Styrene degradation: 2, 3
- D-Glutamine and D-glutamate metabolism: 2, 3
- Carbon fixation in photosynthetic organisms: 2, 5
- molybdenum cofactor biosynthesis: 2, 8
- Drug metabolism - other enzymes: 2, 4
- Inositol phosphate metabolism: 2, 2
- Naphthalene degradation: 2, 5
- Primary bile acid biosynthesis: 2, 2
- D-Arginine and D-ornithine metabolism: 2, 1
- Aminoacyl-tRNA biosynthesis: 2, 5
- Galactose metabolism: 2, 3
- pyoverdine I biosynthesis: 2, 0
- glycerol degradation V: 1, 1
- Carbon fixation pathways in prokaryotes: 1, 1
- sulfide oxidation III (persulfide dioxygenase): 1, 1
- Biosynthesis of ansamycins: 1, 4
- pyruvate fermentation to acetate and lactate I: 1, 5
- superpathway of cytosolic glycolysis (plants), pyruvate dehydrogenase and TCA cycle: 1, 4
- unsaturated, even numbered fatty acid beta-oxidation: 1, 3
- Caprolactam degradation: 1, 2
- superpathway of (Kdo)2-lipid A biosynthesis: 1, 1
- cyanate degradation: 1, 4
- N-Glycan biosynthesis: 1, 1
- Retinol metabolism: 1, 4
- Phosphonate and phosphinate metabolism: 1, 1
- Glycerolipid metabolism: 1, 1
- Biosynthesis of siderophore group nonribosomal peptides: 1, 1
- Kdo transfer to lipid IVA III (Chlamydia): 1, 2
- Lipoic acid metabolism: 1, 1
- Biosynthesis of vancomycin group antibiotics: 1, 1
- base-degraded thiamine salvage: 1, 1
- trehalose degradation I (low osmolarity): 1, 1
- Ethylbenzene degradation: 1, 2
- enterobacterial common antigen biosynthesis: 1, 2
- Ether lipid metabolism: 1, 1
- Polycyclic aromatic hydrocarbon degradation: 1, 1
- superpathway of seleno-compound metabolism: 1, 2
- beta-alanine biosynthesis II: 1, 1
- Steroid degradation: 1, 1
- Butanoate metabolism: 1, 1
- L-methionine biosynthesis IV (archaea): 1, 0
- anaerobic aromatic compound degradation (Thauera aromatica): 1, 0
- assimilatory sulfate reduction II: 1, 0
- iron reduction and absorption: 1, 0

Biomass reaction Biomass Reaction: 0.4 Protein biosynthesis + 0.15 RNA transcription + 0.05 DNA replication + 0.05 Lipid + 0.2 Cofactor Pool + 20 H2O + 20 ATP => Biomass + 20 ADP + 20 Phosphate